Cardiolipin Biosynthesis CL(i-12:0/i-20:0/i-13:0/a-25:0)[rac] (PW556176)

Organism: Mus musculus
Category: Metabolic
Propagated by homology from PW500964

Description:
Cardiolipin (CL) is an important component of the inner mitochondrial membrane where it constitutes about 20% of the total lipid composition. It is essential for the optimal function of numerous enzymes that are involved in mitochondrial energy metabolism (Wikipedia). Cardiolipin biosynthesis occurs mainly in the mitochondria, but there also exists an alternative synthesis route for CDP-diacylglycerol that takes place in the endoplasmic reticulum. This second route may supplement this pathway. All membrane-localized enzymes are coloured dark green in the image. First, dihydroxyacetone phosphate (or glycerone phosphate) from glycolysis is used by the cytosolic enzyme glycerol-3-phosphate dehydrogenase [NAD(+)] to synthesize sn-glycerol 3-phosphate. Second, the mitochondrial outer membrane enzyme glycerol-3-phosphate acyltransferase esterifies an acyl-group to the sn-1 position of sn-glycerol 3-phosphate to form 1-acyl-sn-glycerol 3-phosphate (lysophosphatidic acid or LPA). Third, the enzyme 1-acyl-sn-glycerol-3-phosphate acyltransferase converts LPA into phosphatidic acid (PA or 1,2-diacyl-sn-glycerol 3-phosphate) by esterifying an acyl-group to the sn-2 position of the glycerol backbone. PA is then transferred to the inner mitochondrial membrane to continue cardiolipin synthesis. Fourth, magnesium-dependent phosphatidate cytidylyltransferase catalyzes the conversion of PA into CDP-diacylglycerol. Fifth, CDP-diacylglycerol--glycerol-3-phosphate 3-phosphatidyltransferase synthesizes phosphatidylglycerophosphate (PGP). Sixth, phosphatidylglycerophosphatase and protein-tyrosine phosphatase dephosphorylates PGP to form phosphatidylglycerol (PG). Last, cardiolipin synthase catalyzes the synthesis of cardiolipin by transferring a phosphatidyl group from a second CDP-diacylglycerol to PG. It requires a divalent metal cation cofactor.

Reactions among these elements:
1. Dihydroxyacetone phosphate + NADH => Glycerol 3-phosphate + NAD; enzyme: Glycerol-3-phosphate dehydrogenase [NAD(+)], cytoplasmic (Gpd1)
2. Isododecanoyl-CoA + Glycerol 3-phosphate => Coenzyme A + LysoPA(i-12:0/0:0); enzyme: Glycerol-3-phosphate acyltransferase
3. LysoPA(i-12:0/0:0) + Isoeicosanoyl-CoA => PA(i-12:0/i-20:0) + Coenzyme A; enzyme: 1-Acyl-sn-glycerol-3-phosphate acyltransferase epsilon
4. Cytidine triphosphate + PA(i-12:0/i-20:0) => Pyrophosphate + CDP-DG(i-12:0/i-20:0); enzyme: Phosphatidate cytidylyltransferase 2
5. CDP-DG(i-12:0/i-20:0) + Glycerol 3-phosphate => PGP(i-12:0/i-20:0) + Cytidine monophosphate; enzyme: CDP-diacylglycerol--glycerol-3-phosphate 3-phosphatidyltransferase, mitochondrial

Proteins:
Glycerol-3-phosphate dehydrogenase [NAD(+)], cytoplasmic (Gpd1, P13707); Glycerol-3-phosphate dehydrogenase [NAD(+)], cytoplasmic (Gpd1, Q5DTS5); 1-Acyl-sn-glycerol-3-phosphate acyltransferase epsilon (Agpat5, Q9D1E8); 1-acyl-sn-glycerol-3-phosphate acyltransferase epsilon (Agpat5, Q8CGN6); Phosphatidate cytidylyltransferase 2 (Cds2, Q99L43); Phosphatidate cytidylyltransferase 2 (Cds2, Q6NSU1); CDP-diacylglycerol--glycerol-3-phosphate 3-phosphatidyltransferase, mitochondrial (Pgs1, Q8BHF7); CDP-diacylglycerol--glycerol-3-phosphate 3-phosphatidyltransferase, mitochondrial (Pgs1, Q8R4R7); Phosphatidylglycerophosphatase and protein-tyrosine phosphatase 1 (Ptpmt1, Q66GT5); Phosphatidylglycerophosphatase and protein-tyrosine phosphatase 1 (Ptpmt1, Q9D622); Glycerol-3-phosphate acyltransferase; Cardiolipin synthase

Genes in the diagram:
Gpam, Crls1

Metabolites:
CDP-DG(i-12:0/i-20:0); CDP-DG(i-13:0/a-25:0); Coenzyme A; Cytidine monophosphate; Cytidine triphosphate; Dihydroxyacetone phosphate; Glycerol 3-phosphate; Hydrogen Ion; Isododecanoyl-CoA; Isoeicosanoyl-CoA; LysoPA(i-12:0/0:0); NAD; NADH; PA(i-12:0/i-20:0); PG(16:0/16:0); PGP(i-12:0/i-20:0); Phosphate; Pyrophosphate; Water